Phycisphaera-mikurensis (paromita98/RECONSTRUCTION-OF-GENOME-SCALE-METABOLIC-MODEL): 5-aminoimidazole ribonucleotide biosynthesis I
Organism: Phycisphaera mikurensis
5 reactions and 4 genes.

1. 5-phosphoribosylamine:diphosphate phospho-alpha-D-ribosyltransferase (glutamate-amidating), EC 2.4.2.14
   H2O + L-Glutamine + PRPP -> H+ + L-Glutamate + PPi + 5-Phosphoribosylamine  (cytosol)
   Genes: NC_017080_1_2053874_2052378

2. 5-Phospho-D-ribosylamine:glycine ligase (ADP-forming), EC 6.3.4.13, 6.3.1.3
   ATP + Glycine + 5-Phosphoribosylamine -> H+ + ADP + Phosphate + GAR  (cytosol)
   Genes: NC_017080_1_326631_327905

3. 10-Formyltetrahydrofolate:5'-phosphoribosylglycinamide formyltransferase, EC 2.1.2.2
   10-Formyltetrahydrofolate + GAR <-> H+ + Tetrahydrofolate + N-Formyl-GAR  (cytosol)

4. 5'-Phosphoribosylformylglycinamide:L-glutamine amido-ligase (ADP-forming), EC 6.3.5.3
   H2O + ATP + L-Glutamine + N-Formyl-GAR -> H+ + ADP + Phosphate + L-Glutamate + 5'-Phosphoribosylformylglycinamidine  (cytosol)
   Genes: NC_017080_1_860291_857934

5. 2-(Formamido)-N1-(5-phosphoribosyl)acetamidine cyclo-ligase (ADP-forming), EC 6.3.3.1
   ATP + 5'-Phosphoribosylformylglycinamidine -> H+ + ADP + Phosphate + AIR  (cytosol)
   Genes: NC_017080_1_146200_147249

Genes: NC_017080_1_2053874_2052378, NC_017080_1_326631_327905, NC_017080_1_146200_147249, NC_017080_1_860291_857934